One subsystem of 161.90 (emmamglass/PATHGENN), a genome-scale metabolic model of Treponema pallidum subsp. pallidum: 3 reactions and 2 genes.
The model file names no subsystems; reactions are grouped by the subsystem or pathway that their identifiers have in BiGG, VMH, KEGG or MetaCyc, so a group may be only a fragment of its pathway.
Gene identifiers with a prefix, such as tpo:TPAMA_0560, appear to be sequence matches in KEGG and can belong to other species.

reaction | equation | compartment | EC | gene rule | PMID
Transketolase, Putative | D-fructose-6-phosphate + Glyceraldehyde3-phosphate <=> D-Erythrose4-phosphate + D-Xylulose5-phosphate | cytosol | 2.2.1.1 | tpo:TPAMA_0560 | -
Sedoheptulose 1,7-Bisphosphate D-Glyceraldehyde-3-Phosphate-Lyase | Glycerone-phosphate + D-Erythrose4-phosphate <=> Sedoheptulose 1,7-bisphosphate | cytosol | 4.1.2.-, 4.1.2.13 | tpa:TP_0662 | -
Sedoheptulose 1,7-bisphosphate 1-phosphohydrolase | H2O + Sedoheptulose 1,7-bisphosphate => Phosphate + Sedoheptulose7-phosphate | cytosol | 3.1.3.11, 3.1.3.37 | - | -

Genes: tpo:TPAMA_0560, tpa:TP_0662

Subsystem: Carbon fixation in photosynthetic organisms